Inorganic Ion Transport and Metabolism in an organism or community that the file does not name
Subsystem of bin_151 (msysbio/microbetag), a genome-scale metabolic model of an organism or community that the file does not name. It holds 35 reactions and 19 genes.
The model file names no subsystems; reactions are grouped by the subsystem or pathway that their identifiers have in BiGG, VMH, KEGG or MetaCyc, so a group may be only a fragment of its pathway.

reaction | equation | compartment | EC | gene rule | PMID
CAt6pp: Calcium / sodium antiporter (1:1) | Calcium [cytosol] + Sodium [periplasm] <-> Calcium [periplasm] + Sodium [cytosol] | several | - | c_000000143118_2 | -
CD2tpp: Cadmium (+2) transport in via permease (no H+) | Cadmium [periplasm] -> Cadmium [cytosol] | several | - | c_000001109035_2 | -
CLt3_2pp: Chloride transport out via proton antiport (2:1) (periplasm) | 2 Chloride [cytosol] + H+ [periplasm] -> 2 Chloride [periplasm] + H+ [cytosol] | several | - | c_000000112795_6 | -
COBALT2tpp: Cobalt transport in via permease (no H+) | Co2+ [periplasm] -> Co2+ [cytosol] | several | - | c_000001109035_2 | -
CU2tpp: Copper transport in via permease (no H+) | Copper [periplasm] -> Copper [cytosol] | several | - | c_000001109035_2 | -
FDMO: FMNH2-dependent monooxygenase | Reduced FMN + Isethionic acid + O2 -> FMN C17H19N4O9P + Glycolaldehyde + H2O + H+ + Sulfite | cytosol | 1.14.14.5 | - | -
FDMO4: FMNH2-dependent monooxygenase (butanesulfonate) | Butanesulfonate + Reduced FMN + O2 -> Butanal + FMN C17H19N4O9P + H2O + H+ + Sulfite | cytosol | 1.14.14.5 | - | -
FE2abcpp: Iron (II) transport via ABC system (periplasm) | ATP [cytosol] + Fe2+ [periplasm] + H2O [cytosol] -> ADP [cytosol] + Fe2+ [cytosol] + H+ [cytosol] + Phosphate [cytosol] | several | - | c_000000230537_2 | -
FEROc: Ferroxidase | 4 Fe2+ + 4 H+ + O2 -> 4 Iron (Fe3+) + 2 H2O | cytosol | 1.16.3.1 | - | -
FE2tpp: Iron (+2) transport in via permease (no H+) | Fe2+ [periplasm] -> Fe2+ [cytosol] | several | - | c_000001109035_2 | -
FE3DCITabcpp: Iron transport from ferric-dicitrate via ABC system (periplasm) | ATP [cytosol] + Fe(III)dicitrate [periplasm] + H2O [cytosol] -> ADP [cytosol] + 2 Citrate [cytosol] + Iron (Fe3+) [cytosol] + H+ [cytosol] + Phosphate [cytosol] | several | - | c_000000063512_3 | -
FE3abcpp: Iron (III) transport via ABC system (periplasm to cytoplasm) | ATP [cytosol] + Iron (Fe3+) [periplasm] + H2O [cytosol] -> ADP [cytosol] + Iron (Fe3+) [cytosol] + H+ [cytosol] + Phosphate [cytosol] | several | 3.6.3.30 | c_000000124796_7 or (c_000000124796_5 and c_000000124796_6 and c_000000124796_7) | -
FEENTERabcpp: Fe-enterobactin transport via ABC system (periplasm) | ATP [cytosol] + Fe-enterobactin [periplasm] + H2O [cytosol] -> ADP [cytosol] + Fe-enterobactin [cytosol] + H+ [cytosol] + Phosphate [cytosol] | several | 3.6.3.34 | - | -
FEENTERR4: Fe-enterobactin reduction via nadph | 2 Fe-enterobactin + NADPH -> 2 Enterochelin + 2 Fe2+ + H+ + NADP+ | cytosol | - | - | -
FEENTERtex: Enterochelin transport (secretion periplasm) | Enterochelin [periplasm] + H+ [periplasm] -> Enterochelin [extracellular space] + H+ [cytosol] | several | - | - | -
MN2tpp: Manganese transport in via permease (no H+) | Manganese [periplasm] -> Manganese [cytosol] | several | - | c_000001109035_2 | -
MOBDabcpp: Molybdate transport via ABC system (periplasm) | ATP [cytosol] + H2O [cytosol] + Molybdate [periplasm] -> ADP [cytosol] + H+ [cytosol] + Molybdate [cytosol] + Phosphate [cytosol] | several | 3.6.3.29 | c_000000124796_7 or c_000000737387_1 | -
NH4tpp: Ammonia reversible transport (periplasm) | Ammonium [periplasm] <-> Ammonium [cytosol] | several | - | none (spontaneous) | -
O2tpp: O2 transport via diffusion (periplasm) | O2 [periplasm] <-> O2 [cytosol] | several | - | none (spontaneous) | -
PIuabcpp: Phosphate transport via ABC system (uptake, periplasm) | ATP [cytosol] + H2O [cytosol] + Phosphate [periplasm] -> ADP [cytosol] + H+ [cytosol] + 2 Phosphate [cytosol] | several | 3.6.3.27 | c_000000209915_4 or c_000001024654_1 | -
SALCHS4FEabcpp: Salmochelin S4 Fe III transport via ABC system periplasm | ATP [cytosol] + H2O [cytosol] + Salmochelin-S4-Fe-III [periplasm] -> ADP [cytosol] + H+ [cytosol] + Phosphate [cytosol] + Salmochelin-S4-Fe-III [cytosol] | several | - | - | -
SALCHS4FER1: Salmochelin S4 Fe III reduction Fe III unloading | FADH2 + 2 Salmochelin-S4-Fe-III -> FAD + 2 Fe2+ + 4 H+ + 2 Salmochelin-S4 | cytosol | - | - | -
SALCHS4tex: Salmochelin S4 transport secretion periplasm | H+ [periplasm] + Salmochelin-S4 [periplasm] -> H+ [cytosol] + Salmochelin-S4 [extracellular space] | several | - | - | -
SELabcpp: Selenatenate transport via ABC system (periplasm) | ATP [cytosol] + H2O [cytosol] + Selenate [periplasm] -> ADP [cytosol] + H+ [cytosol] + Phosphate [cytosol] + Selenate [cytosol] | several | - | c_000000053890_2 and c_000000053890_3 | -
SULabcpp: Sulfate transport via ABC system (periplasm) | ATP [cytosol] + H2O [cytosol] + Sulfate [periplasm] -> ADP [cytosol] + H+ [cytosol] + Phosphate [cytosol] + Sulfate [cytosol] | several | 3.6.3.25 | c_000000124796_7 or c_000000737387_1 or (c_000000124796_7 and c_000000737387_1) | -
TSULabcpp: Thiosulfate transport via ABC system (periplasm) | ATP [cytosol] + H2O [cytosol] + Thiosulfate [periplasm] -> ADP [cytosol] + H+ [cytosol] + Phosphate [cytosol] + Thiosulfate [cytosol] | several | 3.6.3.25 | c_000000124796_7 | -
Kabcpp: Potassium ABC transporter (periplasm) | ATP [cytosol] + H2O [cytosol] + Potassium [periplasm] -> ADP [cytosol] + H+ [cytosol] + Potassium [cytosol] + Phosphate [cytosol] | several | 3.6.3.10, 3.6.3.12 | c_000000067925_5 | -
Kt3pp: Potassium transport out via proton antiport (periplasm) | H+ [periplasm] + Potassium [cytosol] -> H+ [cytosol] + Potassium [periplasm] | several | - | c_000000148151_4 | -
Kt2pp: Potassium transport in via proton symport (periplasm) | H+ [periplasm] + Potassium [periplasm] -> H+ [cytosol] + Potassium [cytosol] | several | - | c_000000067925_4 or c_000000067925_5 | -
MG2t3_2pp: Magnesium (Mg+2) transport in/out via proton antiport (periplasm) | 2 H+ [periplasm] + Magnesium [cytosol] -> 2 H+ [cytosol] + Magnesium [periplasm] | several | - | - | -
MG2uabcpp: Magnesium (Mg+2) ABC transporter (ubtake, periplasm) | ATP [cytosol] + H2O [cytosol] + Magnesium [periplasm] -> ADP [cytosol] + H+ [cytosol] + Magnesium [cytosol] + Phosphate [cytosol] | several | 3.6.3.2 | c_000000804975_2 | -
ZN2abcpp: Zinc (Zn+2) ABC transporter, efflux (periplasm) | ATP [cytosol] + H2O [cytosol] + Zinc [cytosol] -> ADP [cytosol] + H+ [cytosol] + Phosphate [cytosol] + Zinc [periplasm] | several | 3.6.3.5 | c_000000126883_3 | -
ZN2tpp: Zinc transport in via permease (no H+) | Zinc [periplasm] -> Zinc [cytosol] | several | - | c_000001109035_2 | -
ZNabcpp: Zinc (Zn+2) transport via ABC system (periplasm) | ATP [cytosol] + H2O [cytosol] + Zinc [periplasm] -> ADP [cytosol] + H+ [cytosol] + Phosphate [cytosol] + Zinc [cytosol] | several | 3.6.3.5 | c_000000715909_3 | -
Boundary reactions, extracellular space, both ways: Selenite.